# Nitrogen metabolism - Streptomyces sp. ICC4
KEGG pathway stic00910
Organism: Streptomyces sp. ICC4 (Prokaryotes > Bacteria > Actinomycetota > Streptomyces)
Projected from a reference pathway through KEGG orthologs, so not all of it need apply to this organism.
Only part of this genome's gene assignments is listed here.
Class: Metabolism > Energy metabolism

Dissimilatory nitrate reduction, nitrate => ammonia (module M00530, complete in this genome)
(1) Nitrate => Nitrite. Nitrite + Acceptor + H2O <=> Nitrate + Reduced acceptor (R00798, EC 1.7.99.-). Catalysed by nitrate reductase / nitrite oxidoreductase, alpha subunit: DRB89_14965; nitrate reductase / nitrite oxidoreductase, beta subunit: narH (DRB89_14970); nitrate reductase gamma subunit: narI (DRB89_14980). Alternatively: Nitrate + Hydroquinone <=> Nitrite + Quinone + H2O (R09497, EC 1.7.5.1). Catalysed by nitrate reductase / nitrite oxidoreductase, alpha subunit: DRB89_14965; nitrate reductase / nitrite oxidoreductase, beta subunit: narH; nitrate reductase gamma subunit: narI.
(2) Nitrite => Ammonia. Ammonia + 3 NAD+ + 2 H2O <=> Nitrite + 3 NADH + 3 H+ (R00787, EC 1.7.1.15). Catalysed by nitrite reductase (NADH) large subunit: DRB89_00045, DRB89_12940; nitrite reductase (NADH) small subunit: nirD (DRB89_00040).

Further reactions
Ammonia => L-Glutamine. ATP + L-Glutamate + Ammonia <=> ADP + Orthophosphate + L-Glutamine (R00253, EC 6.3.1.2). Catalysed by glutamine synthetase: glnA (DRB89_10665), DRB89_25160, glnA (DRB89_36750), DRB89_39475.
L-Glutamate <=> Ammonia. L-Glutamate + NAD+ + H2O <=> 2-Oxoglutarate + Ammonia + NADH + H+ (R00243, EC 1.4.1.2). Catalysed by glutamate dehydrogenase: DRB89_27605.
L-Glutamate <=> Ammonia. L-Glutamate + NADP+ + H2O <=> 2-Oxoglutarate + Ammonia + NADPH + H+ (R00248, EC 1.4.1.13, 1.4.1.4). Catalysed by glutamate dehydrogenase (NADP+): DRB89_41300; glutamate synthase (NADPH) large chain: DRB89_06405; glutamate synthase (NADPH) small chain: gltD (DRB89_06400).
L-Glutamine => L-Glutamate. 2 L-Glutamate + NADP+ <=> L-Glutamine + 2-Oxoglutarate + NADPH + H+ (R00114, EC 1.4.1.13). Catalysed by glutamate synthase (NADPH) large chain: DRB89_06405; glutamate synthase (NADPH) small chain: gltD.
CO2 => HCO3-. HCO3- + H+ <=> CO2 + H2O (R10092, EC 4.2.1.1). Catalysed by carbonic anhydrase: DRB89_01050, DRB89_02645, DRB89_06595, DRB89_20680, DRB89_42090.
HCO3- + Cyanate => Carbamate. Cyanate + H+ + HCO3- <=> CO2 + Carbamate (R03546, EC 4.2.1.104). Catalysed by cyanate lyase: cynS (DRB89_29835).
2-Nitropropane => Nitrite. Ethylnitronate + Oxygen + Reduced FMN <=> Acetaldehyde + Nitrite + FMN + H2O (R00025, EC 1.13.12.16). Catalysed by nitronate monooxygenase: DRB89_03345.
Nitrile => Ammonia. Nitrile + 2 H2O <=> Carboxylate + Ammonia (R00540, EC 3.5.5.1). Catalysed by nitrilase: DRB89_38765.

Modules complete in this genome
Dissimilatory nitrate reduction, nitrate => ammonia (M00530)
